A KEGG organism pathway
Organism: Leclercia sp. Colony189 (Prokaryotes > Bacteria > Enterobacteria > Leclercia)
Projected from a reference pathway through KEGG orthologs, so not all of it need apply to this organism.

## Reactions
* D-Glucose 1-phosphate => dTDP-glucose. dTTP + D-Glucose 1-phosphate <=> Diphosphate + dTDP-glucose (R02328, EC 2.7.7.24). Catalysed by glucose-1-phosphate thymidylyltransferase: rfbA (GNG29_03085), rfbA (GNG29_14875).
* dTDP-glucose => dTDP-4-oxo-6-deoxy-D-glucose. dTDP-glucose <=> dTDP-4-oxo-6-deoxy-D-glucose + H2O (R06513, EC 4.2.1.46). Catalysed by dTDP-glucose 4,6-dehydratase: rfbB (GNG29_03095), rfbB (GNG29_14885).

Name of this pathway: Acarbose and validamycin biosynthesis - Leclercia sp. Colony189
KEGG pathway ler00525
Class: Metabolism > Biosynthesis of other secondary metabolites
